Cardiolipin Biosynthesis CL(16:1(9Z)/18:0/18:1(9Z)/22:5(7Z,10Z,13Z,16Z,19Z)) (SMP0209897)

Organism: Homo sapiens
Category: Metabolite Pathway / Metabolic

Description
Cardiolipin (CL) is an important component of the inner mitochondrial membrane where it constitutes about 20% of the total lipid composition. It is essential for the optimal function of numerous enzymes that are involved in mitochondrial energy metabolism (Wikipedia). Cardiolipin biosynthesis occurs mainly in the mitochondria, but there also exists an alternative synthesis route for CDP-diacylglycerol that takes place in the endoplasmic reticulum. This second route may supplement this pathway. All membrane-localized enzymes are coloured dark green in the image. First, dihydroxyacetone phosphate (or glycerone phosphate) from glycolysis is used by the cytosolic enzyme glycerol-3-phosphate dehydrogenase [NAD(+)] to synthesize sn-glycerol 3-phosphate. Second, the mitochondrial outer membrane enzyme glycerol-3-phosphate acyltransferase esterifies an acyl-group to the sn-1 position of sn-glycerol 3-phosphate to form 1-acyl-sn-glycerol 3-phosphate (lysophosphatidic acid or LPA). Third, the enzyme 1-acyl-sn-glycerol-3-phosphate acyltransferase converts LPA into phosphatidic acid (PA or 1,2-diacyl-sn-glycerol 3-phosphate) by esterifying an acyl-group to the sn-2 position of the glycerol backbone. PA is then transferred to the inner mitochondrial membrane to continue cardiolipin synthesis. Fourth, magnesium-dependent phosphatidate cytidylyltransferase catalyzes the conversion of PA into CDP-diacylglycerol. Fifth, CDP-diacylglycerol--glycerol-3-phosphate 3-phosphatidyltransferase synthesizes phosphatidylglycerophosphate (PGP). Sixth, phosphatidylglycerophosphatase and protein-tyrosine phosphatase dephosphorylates PGP to form phosphatidylglycerol (PG). Last, cardiolipin synthase catalyzes the synthesis of cardiolipin by transferring a phosphatidyl group from a second CDP-diacylglycerol to PG. It requires a divalent metal cation cofactor.

References
PMID 16678169, PMID 21173190, PMID 22409430, PMID 16460752, PMID 24549054, PMID 7772607, PMID 14702039, PMID 17974005